# DNA replication - Thermomonas sp. XSG
KEGG pathway thex03030
Organism: Thermomonas sp. XSG (Prokaryotes > Bacteria > other Gammaproteobacteria > Thermomonas)
Derived from the reference map by orthology, which does not show that the pathway is active here.
Only part of this genome's gene assignments is listed here.
Class: Genetic Information Processing > Replication and repair

[Genes]
- ligA (ICG51_000347): DNA ligase (NAD+) [K01972; EC 6.5.1.2]
- polA (ICG51_001260): DNA polymerase I [K02335; EC 2.7.7.7]
- dnaE (ICG51_000656): DNA polymerase III subunit alpha [K02337; EC 2.7.7.7]
- dnaN (ICG51_001446): DNA polymerase III subunit beta [K02338; EC 2.7.7.7]
- ICG51_001115: DNA polymerase III subunit chi [K02339; EC 2.7.7.7]
- ICG51_002258: DNA polymerase III subunit delta [K02340; EC 2.7.7.7]
- dnaX (ICG51_002137): DNA polymerase III subunit gamma/tau [K02343; EC 2.7.7.7]
- ssb (ICG51_000713): single-strand DNA-binding protein [K03111]
- rnhA (ICG51_002128): ribonuclease HI [K03469; EC 3.1.26.4]
